# Tryptophan metabolism - Janthinobacterium sp. B9-8
KEGG pathway jab00380
Organism: Janthinobacterium sp. B9-8 (Prokaryotes > Bacteria > Betaproteobacteria > Janthinobacterium)
Projected from a reference pathway through KEGG orthologs, so not all of it need apply to this organism.
Class: Metabolism > Amino acid metabolism

## Reactions
* 5-Hydroxy-L-tryptophan => Serotonin. 5-Hydroxy-L-tryptophan <=> Serotonin + CO2 (R02701, EC 4.1.1.28). Catalysed by aromatic-L-amino-acid/L-tryptophan decarboxylase: VN23_05210.
* L-Tryptophan => Tryptamine. L-Tryptophan <=> Tryptamine + CO2 (R00685, EC 4.1.1.105, 4.1.1.28). Catalysed by aromatic-L-amino-acid/L-tryptophan decarboxylase: VN23_05210.
* 3-Hydroxyanthranilate => Cinnavalininate. 2 3-Hydroxyanthranilate + 4 Oxygen <=> Cinnavalininate + 2 Superoxide + 2 Hydrogen peroxide + 2 H+ (R02670, EC 1.11.1.6). Catalysed by catalase: VN23_11175, VN23_10570.
* 2-Oxoadipate => Glutaryl-CoA. 2-Oxoadipate + CoA + NAD+ <=> Glutaryl-CoA + CO2 + NADH + H+ (R01933, EC 1.2.1.-). Catalysed by dihydrolipoyl dehydrogenase: VN23_00820, VN23_10055; 2-oxoglutarate dehydrogenase E2 component (dihydrolipoamide succinyltransferase): VN23_10060.
* Acetoacetyl-CoA => Acetyl-CoA. 2 Acetyl-CoA <=> CoA + Acetoacetyl-CoA (R00238, EC 2.3.1.9). Catalysed by acetyl-CoA C-acetyltransferase: VN23_01070.
* 5-Hydroxykynurenine => 5-Hydroxykynurenamine. 5-Hydroxykynurenamine + CO2 <=> 5-Hydroxykynurenine (R04909, EC 4.1.1.28). Catalysed by aromatic-L-amino-acid/L-tryptophan decarboxylase: VN23_05210.
